AGORA2 Staphylococcus aureus subsp aureus VH60: Glycolysis/gluconeogenesis
Organism: Staphylococcus aureus subsp aureus VH60
33 reactions and 32 genes.

- Water + Salicin 6-phosphate → 2-(Hydroxymethyl)phenol + D-Glucose 6-phosphate in the cytosol. 6-phospho-beta-glucosidase (EC 3.2.1.86), encoded by B705_RS0108725.
- D-Glucose 6-phosphate ⇌ beta-D-glucose 6-phosphate in the cytosol. alpha-D-Glucose 6-phosphate ketol-isomerase (EC 5.3.1.9), encoded by B705_RS0104575.
- beta-D-glucose 6-phosphate ⇌ D-Fructose 6-phosphate in the cytosol. beta-D-Glucose 6-phosphate ketol-isomerase (EC 5.3.1.9), encoded by B705_RS0104575.
- ATP + D-Fructose 6-phosphate → ADP + D-Fructose 1,6-bisphosphate + proton in the cytosol. Phosphofructokinase (EC 2.7.1.11), encoded by 1226740.3.706_22.peg.
- D-Fructose 1,6-bisphosphate ⇌ Dihydroxyacetone phosphate + Glyceraldehyde 3-phosphate in the cytosol. Fructose-Bisphosphate Aldolase (EC 4.1.2.13), encoded by 1226740.3.103_4.peg or 1226740.3.619_5.peg.
- Dihydroxyacetone phosphate ⇌ Glyceraldehyde 3-phosphate in the cytosol. Triose-Phosphate Isomerase (EC 5.3.1.1), encoded by 1226740.3.259_45.peg.
- Glyceraldehyde 3-phosphate + Nicotinamide adenine dinucleotide + hydrogenphosphate ⇌ 3-Phospho-D-glyceroyl phosphate + proton + Nicotinamide adenine dinucleotide - reduced in the cytosol. Glyceraldehyde-3-Phosphate Dehydrogenase (EC 1.2.1.12, 1.2.1.59), no gene assigned.
- 3-Phospho-D-glyceroyl phosphate + Water → 3-Phospho-D-glycerate + proton + hydrogenphosphate in the cytosol. Acylphosphatase (EC 3.6.1.7), encoded by B705_RS0103770.
- 3-Phospho-D-glycerate + ATP ⇌ 3-Phospho-D-glyceroyl phosphate + ADP in the cytosol. Phosphoglycerate Kinase (EC 2.7.2.3), encoded by 1226740.3.258_30.peg.
- Glyceraldehyde 3-phosphate + Nicotinamide adenine dinucleotide phosphate + hydrogenphosphate ⇌ 3-Phospho-D-glyceroyl phosphate + proton + Nicotinamide adenine dinucleotide phosphate - reduced in the cytosol. D-Glyceraldehyde-3-phosphate:NADP+ oxidoreductase(phosphorylating) (EC 1.2.1.13, 1.2.1.59), encoded by B705_RS0103995.
- D-Glycerate 2-phosphate ⇌ 3-Phospho-D-glycerate in the cytosol. Phosphoglycerate Mutase (EC 5.4.2.1, 5.4.2.11, 5.4.2.12), encoded by 1226740.3.260_34.peg or 1226740.3.349_33.peg.
- D-Fructose 1,6-bisphosphate + Water → D-Fructose 6-phosphate + hydrogenphosphate in the cytosol. Fructose-Bisphosphatase (EC 3.1.3.11), encoded by 1226740.3.13_9.peg.
- D-Glucose 6-phosphate ⇌ D-Fructose 6-phosphate in the cytosol. Glucose-6-Phosphate Isomerase (EC 5.3.1.9), encoded by 1226740.3.823_27.peg.
- D-Glucose 1-phosphate ⇌ D-Glucose 6-phosphate in the cytosol. Phosphoglucomutase (EC 5.4.2.2, 5.4.2.5, 5.4.2.8), no gene assigned.
- Water + Salicin 6-phosphate → 2-(Hydroxymethyl)phenol + beta-D-glucose 6-phosphate in the cytosol. Salicin 6 phosphate glucohydrolase (EC 3.2.1.86), encoded by B705_RS0108725.
- Arbutin 6-phosphate + Water → D-Glucose 6-phosphate + Hydroquinone in the cytosol. Arbutin 6-phosphate glucohydrolase (EC 3.2.1.86), encoded by B705_RS0108725.
- Arbutin 6-phosphate + Water → beta-D-glucose 6-phosphate + Hydroquinone in the cytosol. Arbutin 6-phosphate glucohydrolase (EC 3.2.1.86), encoded by B705_RS0108725.
- Ethanol + Nicotinamide adenine dinucleotide ⇌ Acetaldehyde + proton + Nicotinamide adenine dinucleotide - reduced in the cytosol. alcohol dehydrogenase (ethanol) (EC 1.1.1.1, 1.1.1.71), encoded by B705_RS0109320 or B705_RS0111610.
- Acetaldehyde + Water + Nicotinamide adenine dinucleotide → Acetate + 2 proton + Nicotinamide adenine dinucleotide - reduced in the cytosol. Aldehyde Dehydrogenase (Acetaldehyde, NAD) (EC 1.2.1.3, 1.2.1.5), encoded by B705_RS0103430 or B705_RS0106975.
- Acetate + ATP + Coenzyme A → Acetyl-CoA + AMP + Diphosphate in the cytosol. Acetyl Coenzyme A Synthetase (EC 6.2.1.1), encoded by B705_RS0106175.
- S-Acetyldihydrolipoamide + Coenzyme A ⇌ Acetyl-CoA + dihydrolipoamide in the cytosol. pyruvate dehydrogenase (dihydrolipoamide) reversible (EC 2.3.1.12), encoded by B705_RS0105275.
- dihydrolipoamide + Nicotinamide adenine dinucleotide → proton + lipoamide + Nicotinamide adenine dinucleotide - reduced in the cytosol. pyruvate dehydrogenase (dihydrolipoamide dehydrogenase) (EC 1.8.1.4), encoded by B705_RS0110575 or B705_RS0105280 or B705_RS0111700.
- Acetaldehyde + Thiamine diphosphate ⇌ Hydroxy ethyl Thiamin diphosphate in the cytosol. Thiamin diphosphate carboxylase, encoded by B705_RS0109125.
- D-Glyceraldehyde + Water + Nicotinamide adenine dinucleotide → D-glycerate + 2 proton + Nicotinamide adenine dinucleotide - reduced in the cytosol. aldehyde dehydrogenase D glyceraldehyde NAD, encoded by B705_RS0106975 or B705_RS0103430.
- 6-Phospho-beta-D-glucosyl-(1,4)-D-glucose + Water → D-Glucose 6-phosphate + D-glucose in the cytosol. 6-phospho-beta-glucosidase (EC 3.2.1.86), encoded by B705_RS0108725.
- beta D-glucose ⇌ D-glucose in the cytosol. aldose 1-epimerase (glucose), reversible (EC 5.1.3.3), encoded by B705_RS0106085.
- ATP + D-glucose → ADP + D-Glucose 6-phosphate + proton in the cytosol. Hexokinase (D-Glucose:ATP) (EC 2.7.1.1, 2.7.1.2), encoded by B705_RS0110720.
- D-Glycerate 2-phosphate ⇌ Water + Phosphoenolpyruvate in the cytosol. Enolase (EC 4.2.1.11), encoded by 1226740.3.261_3.peg.
- ADP + proton + Phosphoenolpyruvate → ATP + Pyruvate in the cytosol. Pyruvate Kinase (EC 2.7.1.40), encoded by 1226740.3.707_36.peg.
- L-lactate + Nicotinamide adenine dinucleotide ⇌ proton + Nicotinamide adenine dinucleotide - reduced + Pyruvate in the cytosol. L-Lactate Dehydrogenase (EC 1.1.1.27), encoded by B705_RS0100535 or B705_RS0108865.
- ATP + D-Fructose 1-phosphate → ADP + D-Fructose 1,6-bisphosphate + proton in the cytosol. fructose-1-phosphate kinase (EC 2.7.1.56), encoded by B705_RS0101005 and B705_RS0102395.
- ATP + beta D-glucose → ADP + beta-D-glucose 6-phosphate + proton in the cytosol. ATPD-glucose 6-phosphotransferase (EC 2.7.1.1), encoded by B705_RS0110720.
- ATP + D-Tagatose 6-phosphate → ADP + proton + D-Tagatose 1,6-biphosphate in the cytosol. Phosphofructokinase (EC 2.7.1.11), encoded by (B705_RS0101005 and B705_RS0102395) or B705_RS0103935.